Pathway: Folate biosynthesis - Rhodovulum sp. MB263
KEGG pathway rhm00790
Organism: Rhodovulum sp. MB263 (Prokaryotes > Bacteria > Alphaproteobacteria > Rhodovulum)
Genes are placed on KEGG's reference pathway by orthology. The organism may not use every step.
Class: Metabolism > Metabolism of cofactors and vitamins

[Molybdenum cofactor biosynthesis, GTP => molybdenum cofactor (module M00880, complete in this genome)]
1) GTP => (8S)-3',8-Cyclo-7,8-dihydroguanosine 5'-triphosphate. GTP + S-Adenosyl-L-methionine + Reduced acceptor <=> (8S)-3',8-Cyclo-7,8-dihydroguanosine 5'-triphosphate + 5'-Deoxyadenosine + L-Methionine + Acceptor (R09394, EC 4.1.99.22). Catalysed by GTP 3',8-cyclase: B5V46_09440.
2) (8S)-3',8-Cyclo-7,8-dihydroguanosine 5'-triphosphate => Precursor Z. (8S)-3',8-Cyclo-7,8-dihydroguanosine 5'-triphosphate + H2O <=> Precursor Z + Diphosphate (R11372, EC 4.6.1.17). Catalysed by cyclic pyranopterin monophosphate synthase: B5V46_07520.
3) Precursor Z => Molybdopterin. Precursor Z + 2 Thiocarboxy-[sulfur-carrier protein] <=> Molybdopterin + 2 Sulfur-carrier protein (R09395, EC 2.8.1.12). Catalysed by molybdopterin synthase catalytic subunit: B5V46_16395.
4) Molybdopterin => Adenylated molybdopterin. ATP + Molybdopterin <=> Diphosphate + Adenylated molybdopterin (R09726, EC 2.7.7.75). Catalysed by molybdopterin adenylyltransferase: B5V46_12105.
5) Adenylated molybdopterin => Molybdoenzyme molybdenum cofactor. Adenylated molybdopterin + Molybdate <=> Molybdoenzyme molybdenum cofactor + AMP + H2O (R09735, EC 2.10.1.1). Catalysed by molybdopterin molybdotransferase: B5V46_07515.

[Tetrahydrofolate biosynthesis, GTP => THF (module M00126, partly present)]
1) GTP => Formamidopyrimidine nucleoside triphosphate. GTP + H2O <=> Formamidopyrimidine nucleoside triphosphate (R00428, EC 3.5.4.16). Catalysed by GTP cyclohydrolase IB: B5V46_03990.
2) Formamidopyrimidine nucleoside triphosphate => 2,5-Diaminopyrimidine nucleoside triphosphate. Formamidopyrimidine nucleoside triphosphate + H2O <=> 2,5-Diaminopyrimidine nucleoside triphosphate + Formate (R05046, EC 3.5.4.16). Catalysed by GTP cyclohydrolase IB: B5V46_03990.
3) 2,5-Diaminopyrimidine nucleoside triphosphate <=> 2,5-Diamino-6-(5'-triphosphoryl-3',4'-trihydroxy-2'-oxopentyl)-amino-4-oxopyrimidine (R05048, EC 3.5.4.16). Catalysed by GTP cyclohydrolase IB: B5V46_03990.
4) 2,5-Diamino-6-(5'-triphosphoryl-3',4'-trihydroxy-2'-oxopentyl)-amino-4-oxopyrimidine => 7,8-Dihydroneopterin 3'-triphosphate. 7,8-Dihydroneopterin 3'-triphosphate + H2O <=> 2,5-Diamino-6-(5'-triphosphoryl-3',4'-trihydroxy-2'-oxopentyl)-amino-4-oxopyrimidine (R04639, EC 3.5.4.16). Catalysed by GTP cyclohydrolase IB: B5V46_03990.
5) 7,8-Dihydroneopterin 3'-triphosphate => Dihydroneopterin phosphate. Reaction R04638. No gene is listed for this step.
6) Dihydroneopterin phosphate => 7,8-Dihydroneopterin. Reaction R04621. No gene is listed for this step.
Alternative to steps 5-6: 7,8-Dihydroneopterin 3'-triphosphate => 7,8-Dihydroneopterin. 7,8-Dihydroneopterin 3'-triphosphate + 3 H2O <=> 7,8-Dihydroneopterin + 3 Orthophosphate (R04620, EC 3.1.3.1). Catalysed by alkaline phosphatase: B5V46_07230.
7) 7,8-Dihydroneopterin => 6-(Hydroxymethyl)-7,8-dihydropterin. 7,8-Dihydroneopterin <=> Glycolaldehyde + 6-(Hydroxymethyl)-7,8-dihydropterin (R03504, EC 4.1.2.25). Catalysed by 7,8-dihydroneopterin aldolase/epimerase/oxygenase: B5V46_04025.
8) 6-(Hydroxymethyl)-7,8-dihydropterin => 6-Hydroxymethyl-7,8-dihydropterin diphosphate. ATP + 6-(Hydroxymethyl)-7,8-dihydropterin <=> AMP + 6-Hydroxymethyl-7,8-dihydropterin diphosphate (R03503, EC 2.7.6.3). Catalysed by 2-amino-4-hydroxy-6-hydroxymethyldihydropteridine diphosphokinase: B5V46_01350.
9) From the product of step 7: 6-(Hydroxymethyl)-7,8-dihydropterin => Dihydropteroate. 6-(Hydroxymethyl)-7,8-dihydropterin + 4-Aminobenzoate <=> Dihydropteroate + H2O (R03066, EC 2.5.1.15). Catalysed by dihydropteroate synthase: B5V46_04030.
10) From the product of step 8: 6-Hydroxymethyl-7,8-dihydropterin diphosphate => Dihydropteroate. 6-Hydroxymethyl-7,8-dihydropterin diphosphate + 4-Aminobenzoate <=> Diphosphate + Dihydropteroate (R03067, EC 2.5.1.15). Catalysed by dihydropteroate synthase: B5V46_04030.
11) Dihydropteroate => Dihydrofolate. ATP + Dihydropteroate + L-Glutamate <=> ADP + Orthophosphate + Dihydrofolate (R02237, EC 6.3.2.12, 6.3.2.17). Catalysed by dihydrofolate synthase / folylpolyglutamate synthase: B5V46_01015.
12) Dihydrofolate <=> Tetrahydrofolate. Reaction R00936 or R00939. No gene is listed for this step.

[Further reactions]
GTP => 2,5-Diamino-6-(5-phospho-D-ribosylamino)pyrimidin-4(3H)-one. GTP + 4 H2O <=> Formate + 2,5-Diamino-6-(5-phospho-D-ribosylamino)pyrimidin-4(3H)-one + 2 Orthophosphate (R00425, EC 3.5.4.25). Catalysed by GTP cyclohydrolase II: B5V46_17545; 3,4-dihydroxy 2-butanone 4-phosphate synthase / GTP cyclohydrolase II: B5V46_13290.
7,8-Dihydroneopterin => 7,8-Dihydroxanthopterin. 7,8-Dihydroneopterin + Oxygen <=> 7,8-Dihydroxanthopterin + Formate + Glycolaldehyde (R11037, EC 1.13.11.81). Catalysed by 7,8-dihydroneopterin aldolase/epimerase/oxygenase: B5V46_04025.
7,8-Dihydroneopterin <=> 7,8-Dihydromonapterin (R11073, EC 5.1.99.8). Catalysed by 7,8-dihydroneopterin aldolase/epimerase/oxygenase: B5V46_04025.
Tetrahydrofolate <=> THF-L-glutamate. ATP + Tetrahydrofolate + L-Glutamate <=> ADP + Orthophosphate + THF-L-glutamate (R00942, EC 6.3.2.17). Catalysed by dihydrofolate synthase / folylpolyglutamate synthase: B5V46_01015.
4a-Hydroxytetrahydrobiopterin => Dihydrobiopterin. 4a-Hydroxytetrahydrobiopterin <=> Dihydrobiopterin + H2O (R04734, EC 4.2.1.96). Catalysed by 4a-hydroxytetrahydrobiopterin dehydratase: B5V46_01115.
Molybdoenzyme molybdenum cofactor => Guanylyl molybdenum cofactor. Molybdoenzyme molybdenum cofactor + GTP <=> Guanylyl molybdenum cofactor + Diphosphate (R11581, EC 2.7.7.77). Catalysed by molybdenum cofactor guanylyltransferase: B5V46_12045.
Molybdoenzyme molybdenum cofactor => Cytidylyl molybdenum cofactor. Molybdoenzyme molybdenum cofactor + CTP <=> Cytidylyl molybdenum cofactor + Diphosphate (R11582, EC 2.7.7.76). Catalysed by molybdenum cofactor cytidylyltransferase: B5V46_09425.
THF-polyglutamate <=> THF-polyglutamate. ATP + THF-polyglutamate(n) + L-Glutamate <=> ADP + Orthophosphate + THF-polyglutamate(n+1) (R04241, EC 6.3.2.17). Catalysed by dihydrofolate synthase / folylpolyglutamate synthase: B5V46_01015.

[Modules complete in this genome]
Molybdenum cofactor biosynthesis, GTP => molybdenum cofactor (M00880)
